One subsystem of L_lactis_NZ9000 (DriesClose/Validation-PaRMMoSaHN), a genome-scale metabolic model of an organism or community that the file does not name: 5 reactions and 1 gene.

1. GTP 7,8-8,9-dihydrolase, EC 3.5.4.16
   H2O + GTP → 2 H+ + Formate + 7,8-Dihydroneopterin 3'-triphosphate  (cytosol)
   Genes: KDHFCO_07010
   KEGG R00424; MetaNetX MNXR100453

2. formamidopyrimidine nucleoside triphosphate amidohydrolase, EC 3.5.4.16
   H2O + Formamidopyrimidine nucleoside triphosphate ⇌ H+ + Formate + 2,5-Diaminopyrimidine nucleoside triphosphate  (cytosol)
   Genes: KDHFCO_07010
   MetaNetX MNXR105382

3. 2,5-Diaminopyrimidine nucleoside triphosphate mutase, EC 3.5.4.16
   2,5-Diaminopyrimidine nucleoside triphosphate ⇌ 2,5-Diamino-6-(5'-triphosphoryl-3',4'-trihydroxy-2'-oxopentyl)- amino-4-oxopyrimidine  (cytosol)
   Genes: KDHFCO_07010
   KEGG R05048; MetaNetX MNXR105383

4. 2-Amino-4-hydroxy-6-(erythro-1,2,3-trihydroxypropyl) dihydropteridine triphosphate hydrolase, EC 3.5.4.16
   2,5-Diamino-6-(5'-triphosphoryl-3',4'-trihydroxy-2'-oxopentyl)- amino-4-oxopyrimidine → H2O + 7,8-Dihydroneopterin 3'-triphosphate  (cytosol)
   Genes: KDHFCO_07010
   KEGG R04639; MetaNetX MNXR105370

5. GTP 8,9-hydrolase, EC 3.5.4.16
   H2O + GTP → H+ + Formamidopyrimidine nucleoside triphosphate  (cytosol)
   Genes: KDHFCO_07010
   MetaNetX MNXR105308

Subsystem: erythro-tetrahydrobiopterin biosynthesis I